Phenylalanine metabolism in Acinetobacter nosocomialis M2
Subsystem of 1343071.3 (emmamglass/ProbioticsAndWomensHealth), a genome-scale metabolic model of Acinetobacter nosocomialis M2. It holds 28 reactions and 63 genes.
The model file names no subsystems; reactions are grouped by the subsystem or pathway that their identifiers have in BiGG, VMH, KEGG or MetaCyc, so a group may be only a fragment of its pathway.
Identifiers like ean:Eab7_1342 are KEGG genes, often of other species, which seem to stand in for this genome's matching genes.

1. Aminephen-Rxn.P, EC 1.4.3.21, 1.4.3.4, 1.4.3.6
   Phenethylamine + H2O + O2 => alpha-Tolualdehyde + NH3 + H2O2  (cytosol)
   Genes: ean:Eab7_1342 or aby:ABAYE1710

2. Aldehyde Dehydrogenase (Phenylacetaldehyde, Nad), EC 1.2.1.39, 1.2.1.5
   H2O + NAD + alpha-Tolualdehyde <=> NADH + H+ + PACT  (cytosol)
   Genes: acb:A1S_1852

3. 2-phenylacetamide amidohydrolase, EC 3.5.1.4
   2-Phenylacetamide + H2O + H+ <=> PACT + NH3  (cytosol)
   Genes: abaz:P795_7530 or vei:Veis_0353 or lagg:B0E33_10030

4. Phenylacetate-Coa Ligase, EC 6.2.1.30
   ATP + CoA + PACT => PPi + AMP + 2 H+ + Phenylacetyl-CoA  (cytosol)
   Genes: dov:DSCO28_35770 or dba:Dbac_1405 or abb:ABBFA_02159

5. R09840, EC 3.1.2.-
   Phenylacetyl-CoA + H2O => 2-phenylacetate + CoA + H+  (cytosol)
   Genes: koc:AB185_21660 or fre:Franean1_3939 or tvu:AB849_007775 or abn:AB57_1531 or noz:DMB37_37810 or lyb:C3943_00250

6. Phenylacetyl-Coa:Oxygen Oxidoreductase (1,2-Epoxidizing), EC 1.14.13.149
   NADPH + O2 + H+ + Phenylacetyl-CoA => 2-(1,2-Epoxy-1,2-dihydrophenyl)acetyl-CoA + H2O + NADP  (cytosol)
   Genes: alc:OTEC02_11740 or aeb:C6I20_03080 or abab:BJAB0715_01522 or acw:A0J50_10895 or arac:E0W69_011200 or acb:A1S_1337 or acc:BDGL_000684 or grs:C7S20_06035

7. phenylacetyl-CoA:quinone oxidoreductase, EC 1.17.5.1
   H2O + 2 Chinone + Phenylacetyl-CoA <=> Phenylglyoxylyl-CoA + 2 Quinol  (cytosol)
   Genes: tmz:Tmz1t_0200

8. phenylglyoxylyl-CoA hydrolase, EC 3.1.2.25
   H2O + Phenylglyoxylyl-CoA => Benzoylformate + CoA + H+  (cytosol)
   Genes: tmz:Tmz1t_0200

9. 2,3-Dehydroadipyl-Coa Hydratase, EC 4.2.1.17
   (3S)-3-Hydroxyadipyl-CoA <=> 5-Carboxy-2-pentenoyl-CoA + H2O  (cytosol)
   Genes: abc:ACICU_00133 or ano:RR32_16545 or ano:RR32_13435 or dex:HWD60_13890 or abc:ACICU_01394 or pspg:AK823_06965 or ano:RR32_03115 or abn:AB57_1524 or lfa:LFA_0934

10. 3-oxo-5,6-dehydrosuberyl-CoA thiolase, EC 2.3.1.16
   CoA + (5Z)-7-carboxy-3-oxohept-5-enoyl-CoA <=> Acetyl-CoA + 5-Carboxy-2-pentenoyl-CoA  (cytosol)
   Genes: aalg:AREALGSMS7_02917 or aqd:D1816_21360 or mhd:Marky_1280 or psuu:Psuf_001480 or abn:AB57_1525

11. Succinyl-CoA:acetyl-CoA C-acyltransferase, EC 2.3.1.-, 2.3.1.16, 2.3.1.174
   Acetyl-CoA + Succinyl-CoA <=> 3-Oxoadipyl-CoA + CoA  (cytosol)
   Genes: acw:A0J50_07950 or abb:ABBFA_01545 or alc:OTEC02_11700 or ano:RR32_16550

12. 3-Hydroxyadipyl-Coa Dehydrogenase, EC 1.1.1.157, 1.1.1.35
   NAD + (3S)-3-Hydroxyadipyl-CoA <=> 3-Oxoadipyl-CoA + NADH + H+  (cytosol)
   Genes: ano:RR32_16545 or ano:RR32_11150 or abad:ABD1_13520 or ano:RR32_03115

13. 3-Hydroxy-3-(4-Hydroxy-3-Methoxyphenyl)Propionyl-Coa:Vanillin Lyase (Acetyl-Coa-Forming), EC 4.1.2.41
   4-Hydroxy-3-methoxyphenyl-beta-hydroxypropionyl-CoA <=> Acetyl-CoA + Vanillin  (cytosol)
   Genes: acb:A1S_1111

14. trans-Cinnamate,NADH:oxygen oxidoreductase (2,3-hydroxylating), EC 1.14.12.19
   (E)-Cinnamate + NADH + O2 + H+ => cis-3-(3-Carboxyethenyl)-3,5-cyclohexadiene-1,2-diol + NAD  (cytosol)
   Genes: ano:RR32_13380 or rub:GBA63_09830 or bte:BTH_II1503 or ano:RR32_06810

15. N-Benzoylglycine amidohydrolase, EC 3.5.1.32
   Hippurate + H2O <=> Glycine + Benzoate  (cytosol)
   Genes: avi:Avi_5199 or pprc:PFLCHA0_c13800

16. 2-oxepin-2(3H)-ylideneacetyl-CoA hydrolyase, EC 3.3.2.12, 3.7.1.16
   2-Oxepin-2(3H)-ylideneacetyl-CoA + H2O <=> (5Z)-3,8-dioxooct-5-enoyl-CoA  (cytosol)
   Genes: agg:C1N71_13825 or acw:A0J50_10920

17. 3-Oxo-5,6-Dehydrosuberyl-Coa Semialdehyde:Nadp+ Oxidoreductase, EC 1.17.1.7, 1.2.1.91
   (5Z)-3,8-dioxooct-5-enoyl-CoA + H2O + NADP <=> (5Z)-7-carboxy-3-oxohept-5-enoyl-CoA + NADPH + 2 H+  (cytosol)
   Genes: agg:C1N71_13825 or acw:A0J50_10920

18. 2-(1,2-Epoxy-1,2-Dihydrophenyl)Acetyl-Coa Isomerase, EC 5.3.3.18
   2-Oxepin-2(3H)-ylideneacetyl-CoA => 2-(1,2-Epoxy-1,2-dihydrophenyl)acetyl-CoA  (cytosol)
   Genes: aalg:AREALGSMS7_02917 or aqd:D1816_21360 or mhd:Marky_1280 or psuu:Psuf_001480 or abn:AB57_1525

19. Phenylpyruvate Dioxygenase, EC 1.13.11.27
   O2 + Phenylpyruvate => 2-Hydroxyphenylacetate + CO2  (cytosol)
   Genes: ano:RR32_00325

20. Phenylpropanoate:NAD+ delta2-oxidoreductase, EC 1.3.1.31
   NADH + H+ + (E)-Cinnamate <=> Phenylpropanoate + NAD  (cytosol)
   Genes: cdrk:B9W14_03570

21. 3-phenylpropanoate,NADH:oxygen oxidoreductase (2,3-hydroxylating), EC 1.14.12.19
   Phenylpropanoate + NADH + O2 + H+ => cis-3-(3-carboxyethyl)-3,5-cyclohexadiene-1,2-diol + NAD  (cytosol)
   Genes: ano:RR32_13380 or rub:GBA63_09830 or bte:BTH_II1503 or ano:RR32_06810

22. Phenylalanine Transaminase, EC 2.6.1.1, 2.6.1.5, 2.6.1.57
   L-Glutamate + Phenylpyruvate <=> 2-Oxoglutarate + L-Phenylalanine  (cytosol)
   Genes: ano:RR32_05085 or ano:RR32_14885 or acb:A1S_0071

23. L-Phenylalanine:Oxygen Oxidoreductase (Decarboxylating), EC 1.11.1.21, 1.11.1.7, 1.13.12.9
   O2 + L-Phenylalanine => H2O + CO2 + 2-Phenylacetamide  (cytosol)
   Genes: ano:RR32_16015

24. Caffeoyl-CoA O-methyltransferase, EC 2.1.1.104
   Caffeoyl-CoA + S-Adenosyl-L-methionine <=> S-Adenosyl-homocysteine + H+ + Feruloyl-CoA  (cytosol)
   Genes: rca:Rcas_1933 or shg:Sph21_2661

25. trans-feruloyl-CoA hydro-lyase, EC 4.2.1.101
   Feruloyl-CoA + H2O <=> 4-Hydroxy-3-methoxyphenyl-beta-hydroxypropionyl-CoA  (cytosol)
   Genes: acb:A1S_1111

26. 2-hydroxy-6-ketononotrienedioate hydrolase, EC 3.7.1.-, 3.7.1.14
   2-Hydroxy-6-ketononatrienedioate + H2O => H+ + Fumarate + Oxopent-4-enoate  (cytosol)
   Genes: gti:FXF46_15935

27. 2-oxopent-4-enoate hydratase, EC 4.2.1.80
   Oxopent-4-enoate + H2O <=> 4-Hydroxy-2-oxovalerate  (cytosol)
   Genes: ebw:BWG_0239

28. 2-Hydroxy-6-Oxonona-2,4-Diene-1,9-Dioate Succinylhydrolase, EC 3.7.1.-, 3.7.1.14
   2-Hydroxy-6-oxonona-2,4-diene-1,9-dioate + H2O => Succinate + H+ + Oxopent-4-enoate  (cytosol)
   Genes: gti:FXF46_15935

Genes: ean:Eab7_1342, aby:ABAYE1710, abc:ACICU_00133, ano:RR32_16545, ano:RR32_13435, dex:HWD60_13890, abc:ACICU_01394, pspg:AK823_06965, ano:RR32_03115, abn:AB57_1524, lfa:LFA_0934, ano:RR32_13380, rub:GBA63_09830, bte:BTH_II1503, ano:RR32_06810, koc:AB185_21660, fre:Franean1_3939, tvu:AB849_007775, abn:AB57_1531, noz:DMB37_37810, lyb:C3943_00250, alc:OTEC02_11740, aeb:C6I20_03080, abab:BJAB0715_01522, acw:A0J50_10895, arac:E0W69_011200, acb:A1S_1337, acc:BDGL_000684, grs:C7S20_06035, ano:RR32_11150, abad:ABD1_13520, acw:A0J50_07950, abb:ABBFA_01545, alc:OTEC02_11700, ano:RR32_16550, ebw:BWG_0239, avi:Avi_5199, pprc:PFLCHA0_c13800, agg:C1N71_13825, acw:A0J50_10920, abaz:P795_7530, vei:Veis_0353, lagg:B0E33_10030, aalg:AREALGSMS7_02917, aqd:D1816_21360, mhd:Marky_1280, psuu:Psuf_001480, abn:AB57_1525, ano:RR32_00325, cdrk:B9W14_03570, dov:DSCO28_35770, dba:Dbac_1405, abb:ABBFA_02159, ano:RR32_05085, ano:RR32_14885, acb:A1S_0071, acb:A1S_1111, rca:Rcas_1933, shg:Sph21_2661, tmz:Tmz1t_0200, ano:RR32_16015, acb:A1S_1852, gti:FXF46_15935